One subsystem of 2702.528 (emmamglass/bacterialvaginosis_interactions), a genome-scale metabolic model of Gardnerella vaginalis: 10 reactions and 12 genes.
The model file names no subsystems; reactions are grouped by the subsystem or pathway that their identifiers have in BiGG, VMH, KEGG or MetaCyc, so a group may be only a fragment of its pathway.
The model names genes by KEGG entries, such as ane:AN27039_2097. These are probably homologs, not this organism's own genes.

- H2O + Sucrose <=> FRUCTOSE + ALPHA-D-GLUCOSE in the cytosol. R06088 (EC 3.2.1.20, 3.2.1.26, 3.2.1.48), encoded by ane:AN27039_2097.
- Maltose + H2O <=> 2 ALPHA-D-GLUCOSE in the cytosol. maltose glucohydrolase (EC 3.2.1.20), encoded by ane:AN27039_2097.
- beta-D-Glucose 1-phosphate + ALPHA-D-GLUCOSE => Phosphate + Maltose in the cytosol. Maltose:phosphate 1-beta-D-glucosyltransferase (EC 2.4.1.8), encoded by lor:AYI71_05145.
- ATP + FRUCTOSE <=> ADP + H+ + 6-O-phosphonato-beta-D-fructofuranose in the cytosol. Hexokinase (EC 2.7.1.1, 2.7.1.4), encoded by lfr:LC40_1068 or lfe:LAF_1685.
- Phosphate + Sucrose <=> D-Fructose + Glucose-1-phosphate in the cytosol. Sucrose:Phosphate Alpha-D-Glucosyltransferase (EC 2.4.1.7), encoded by lor:AYI71_01120.
- Amylose + Glucose-1-phosphate <=> Starch + Phosphate in the cytosol. 1,4-alpha-D-Glucan:orthophosphate alpha-D-glucosyltransferase (EC 2.4.1.1), encoded by gvg:HMPREF0421_20150 or let:O77CONTIG1_04657 or gvh:HMPREF9231_1311 or gvh:HMPREF9231_0237.
- Sucrose + Protein N-pros-phosphohistidine <=> 6-Phosphosucrose + Protein histidine in the cytosol. R06212 (EC 2.7.1.69), encoded by bcir:C2I06_06450.
- beta-D-Glucose 1-phosphate <=> beta-D-Glucose 6-phosphate in the cytosol. beta-D-Glucose 1-phosphate 1,6-phosphomutase (EC 5.4.2.6), encoded by lre:Lreu_0055.
- D-Glucoside + H2O <=> ROH + D-Glucose in the cytosol. D-Glucoside glucohydrolase (EC 3.2.1.21), encoded by noa:BKM31_32915.
- CELB + H2O <=> 2 beta-D-Glucose in the cytosol. Cellobiose Glucohydrolase (EC 3.2.1.21), encoded by noa:BKM31_32915.

Subsystem: Starch and sucrose metabolism